Propanoate metabolism in Olsenella sp. oral taxon 807
Subsystem of 712411.0 (lanl/friendlyNets), a genome-scale metabolic model of Olsenella sp. oral taxon 807. It holds 3 reactions and 4 genes.
The model file names no subsystems; reactions are grouped by the subsystem or pathway that their identifiers have in BiGG, VMH, KEGG or MetaCyc, so a group may be only a fragment of its pathway.

1. propanoyl-CoA:formate C-propanoyltransferase (rxn04794_c0), EC 2.3.1.-, 2.3.1.54
   CoA + 2-Oxobutyrate <=> Propionyl-CoA + Formate  (cytosol)
   Genes: WP_050343341.1 or WP_050343092.1

2. propanoyl-CoA:phosphate propanoyltransferase (rxn00670_c0), EC 2.3.1.-, 2.3.1.222, 2.3.1.8
   Phosphate + Propionyl-CoA <=> Propionyl phosphate + CoA  (cytosol)
   Genes: WP_050344222.1

3. aldose reductase (methylglyoxal) (rxn01832_c0), EC 1.1.1.-
   2-Oxopropanal + NADPH + H+ <=> Acetol + NADP  (cytosol)
   Genes: WP_050344481.1

Genes: WP_050343341.1, WP_050343092.1, WP_050344222.1, WP_050344481.1